Xylene degradation in Bartonella henselae
Subsystem of 38323.36 (emmamglass/Bacterial_Pathogens_GENRE_Database), a genome-scale metabolic model of Bartonella henselae. It holds 4 reactions and 1 gene.
The model file names no subsystems; reactions are grouped by the subsystem or pathway that their identifiers have in BiGG, VMH, KEGG or MetaCyc, so a group may be only a fragment of its pathway.
Identifiers like hoh:Hoch_5279 are KEGG genes, often of other species, which seem to stand in for this genome's matching genes.

- O2 + Toluate + NADPH + H+ -> 4-Methylcyclohexa-3,5-diene-1,2-cis-diol-1-carboxylic acid + NADP in the cytosol. rxn03603 (EC 1.14.12.-), encoded by hoh:Hoch_5279.
- o-Toluate + NADH + O2 + H+ -> 1,2-Dihydroxy-6-methylcyclohexa-3,5-dienecarboxylate + NAD in the cytosol. rxn03728 (EC 1.14.12.-), encoded by hoh:Hoch_5279.
- NADH + O2 + H+ + Toluate -> 4-Methylcyclohexa-3,5-diene-1,2-cis-diol-1-carboxylic acid + NAD in the cytosol. benzoate 1,2-dioxygenase (EC 1.14.12.-), encoded by hoh:Hoch_5279.
- m-toluate + NADH + O2 + H+ -> 1,2-Dihydroxy-3-methylcyclohexa-3,5-dienecarboxylate + NAD in the cytosol. benzoate 1,2-dioxygenase (EC 1.14.12.-), encoded by hoh:Hoch_5279.